Transport, periplasmatic in Salmonella enterica subsp enterica serovar Agona str 70 E 05 (part 1 of 2)
Subsystem of AGORA2 Salmonella enterica subsp enterica serovar Agona str 70 E 05, a genome-scale metabolic model of Salmonella enterica subsp enterica serovar Agona str 70 E 05, version 2.01. It holds 435 reactions.

reaction | equation | compartment | EC | gene rule | PMID
(S)-propane-1,2-diol diffusion extracellular to periplasm | (S)-propane-1,2-diol [extracellular space] <=> (S)-propane-1,2-diol [periplasm] | several | - | - | -
S-Propane-1,2-diol facilitated transport, periplasmatic | (S)-propane-1,2-diol [periplasm] <=> (S)-propane-1,2-diol [cytosol] | several | - | - | -
1,5-Diaminopentane diffusion extracellular to periplasm | 1,5-Diaminopentane [extracellular space] <=> 1,5-Diaminopentane [periplasm] | several | - | - | -
Lysine/Cadaverine antiporter, periplasmatic | 1,5-Diaminopentane [cytosol] + H+ [periplasm] + L-lysine [periplasm] <=> 1,5-Diaminopentane [periplasm] + H+ [cytosol] + L-lysine [cytosol] | several | - | - | -
L-lysine reversible transport via proton symport, periplasmatic | H+ [periplasm] + L-lysine [periplasm] <=> H+ [cytosol] + L-lysine [cytosol] | several | - | - | -
L-lysine transport out via proton antiport (cytoplasm to extracellular), periplasmatic | H+ [periplasm] + L-lysine [cytosol] => H+ [cytosol] + L-lysine [periplasm] | several | - | - | -
L-lysine diffusion extracellular to periplasm | L-lysine [extracellular space] <=> L-lysine [periplasm] | several | - | - | -
1,5-Diaminopentane (cadaverine) export, periplasmatic | 1,5-Diaminopentane [cytosol] => 1,5-Diaminopentane [periplasm] | several | - | - | -
2-Dehydro-3-deoxy-D-gluconate diffusion extracellular to periplasm | 2-Dehydro-3-deoxy-D-gluconate [extracellular space] <=> 2-Dehydro-3-deoxy-D-gluconate [periplasm] | several | - | - | -
2-dehydro-3-deoxy-D-gluconate transport via proton symport, reversible, periplasmatic | 2-Dehydro-3-deoxy-D-gluconate [periplasm] + H+ [periplasm] <=> 2-Dehydro-3-deoxy-D-gluconate [cytosol] + H+ [cytosol] | several | - | - | -
2-Demethylmenaquinone 8 diffusion extracellular to periplasm | 2-Demethylmenaquinone 8 [extracellular space] <=> 2-Demethylmenaquinone 8 [periplasm] | several | - | - | -
2-Demethylmenaquinone 8 uptake via ABC transporter, periplasmatic | 2-Demethylmenaquinone 8 [periplasm] + ATP [cytosol] + H2O [cytosol] => 2-Demethylmenaquinone 8 [cytosol] + ADP [cytosol] + H+ [cytosol] + phosphate [cytosol] | several | - | - | -
(3,4-dihydroxyphenyl)acetate diffusion extracellular to periplasm | (3,4-dihydroxyphenyl)acetate [extracellular space] <=> (3,4-dihydroxyphenyl)acetate [periplasm] | several | - | - | -
(3,4-dihydroxyphenyl)acetate transport in via proton symport reversible, periplasmatic | (3,4-dihydroxyphenyl)acetate [periplasm] + H+ [periplasm] <=> (3,4-dihydroxyphenyl)acetate [cytosol] + H+ [cytosol] | several | - | - | -
L-dopa diffusion extracellular to periplasm | L-dopa [extracellular space] <=> L-dopa [periplasm] | several | - | - | -
L-Dopa/Dopamine antiport, periplasmatic | L-dopa [periplasm] + Dopamine [cytosol] <=> L-dopa [cytosol] + Dopamine [periplasm] | several | - | - | -
Dopamine diffusion extracellular to periplasm | Dopamine [extracellular space] <=> Dopamine [periplasm] | several | - | - | -
3-Hydroxyphenylacetate diffusion extracellular to periplasm | 3-Hydroxyphenylacetate [extracellular space] <=> 3-Hydroxyphenylacetate [periplasm] | several | - | - | -
3-Hydroxyphenylacetate transport in via proton symport reversible, periplasmatic | 3-Hydroxyphenylacetate [periplasm] + H+ [periplasm] <=> 3-Hydroxyphenylacetate [cytosol] + H+ [cytosol] | several | - | - | -
4-Aminobutanoate diffusion extracellular to periplasm | 4-Aminobutanoate [extracellular space] <=> 4-Aminobutanoate [periplasm] | several | - | - | -
Transport of 4-Aminobutyrate  via Proton Symport, Reversible, periplasmatic | 4-Aminobutanoate [periplasm] + H+ [periplasm] <=> 4-Aminobutanoate [cytosol] + H+ [cytosol] | several | - | - | -
5-aminosalicylic acid (Mesalamine) diffusion extracellular to periplasm | 5-Aminosalicylic Acid (Mesalamine) [extracellular space] <=> 5-Aminosalicylic Acid (Mesalamine) [periplasm] | several | - | - | -
5-aminosalicylic acid permease, periplasmatic | 5-Aminosalicylic Acid (Mesalamine) [periplasm] <=> 5-Aminosalicylic Acid (Mesalamine) [cytosol] | several | - | - | -
5-Fluorouracil diffusion extracellular to periplasm | 5-Fluorouracil [extracellular space] <=> 5-Fluorouracil [periplasm] | several | - | - | -
5-Fluorouracil transport via Faciliated Diffusion, periplasmatic | 5-Fluorouracil [periplasm] <=> 5-Fluorouracil [cytosol] | several | - | - | -
7-Aminoclonazepam diffusion extracellular to periplasm | 7-Aminoclonazepam [extracellular space] <=> 7-Aminoclonazepam [periplasm] | several | - | - | -
N-Acetyl-5-Aminosalicylic Acid permease, periplasmatic | N-Acetyl-5-Aminosalicylic Acid [cytosol] <=> N-Acetyl-5-Aminosalicylic Acid [periplasm] | several | - | - | -
N-Acetyl-5-Aminosalicylic Acid diffusion extracellular to periplasm | N-Acetyl-5-Aminosalicylic Acid [extracellular space] <=> N-Acetyl-5-Aminosalicylic Acid [periplasm] | several | - | - | -
acetaldehyde diffusion extracellular to periplasm | Acetaldehyde [extracellular space] <=> Acetaldehyde [periplasm] | several | - | - | -
Acetaldehyde Reversible Transport, periplasmatic | Acetaldehyde [periplasm] <=> Acetaldehyde [cytosol] | several | - | - | -
N-acetyl-D-glucosamine diffusion extracellular to periplasm | N-acetyl-D-glucosamine [extracellular space] <=> N-acetyl-D-glucosamine [periplasm] | several | - | - | -
N-acetylglucosamine transport via proton symport irreversible, periplasmatic | N-acetyl-D-glucosamine [periplasm] + H+ [periplasm] => N-acetyl-D-glucosamine [cytosol] + H+ [cytosol] | several | - | - | -
N-Acetyl-D-glucosamine transport via PEP:Pyr PTS, periplasmatic | N-acetyl-D-glucosamine [periplasm] + Phosphoenolpyruvate [cytosol] => N-acetyl-D-glucosamine 6-phosphate(2-) [cytosol] + Pyruvate [cytosol] | several | - | - | -
Transport of Pyruvate Reversible via Proton Symport, periplasmatic | H+ [periplasm] + Pyruvate [periplasm] <=> H+ [cytosol] + Pyruvate [cytosol] | several | - | - | -
N-Acetylisoniazid permease, periplasmatic | N-Acetylisoniazid [cytosol] <=> N-Acetylisoniazid [periplasm] | several | - | - | -
N-Acetylisoniazid diffusion extracellular to periplasm | N-Acetylisoniazid [extracellular space] <=> N-Acetylisoniazid [periplasm] | several | - | - | -
N-acetylneuraminate diffusion extracellular to periplasm | N-acetylneuraminate [extracellular space] <=> N-acetylneuraminate [periplasm] | several | - | - | -
N-acetylneuraminic acid uptake via ABC transporter, periplasmatic | N-acetylneuraminate [periplasm] + ATP [cytosol] + H2O [cytosol] => N-acetylneuraminate [cytosol] + ADP [cytosol] + H+ [cytosol] + phosphate [cytosol] | several | - | - | -
acetate diffusion extracellular to periplasm | Acetate [extracellular space] <=> Acetate [periplasm] | several | - | - | -
acetate transporter, periplasmatic | Acetate [periplasm] <=> Acetate [cytosol] | several | - | - | -
Adenine diffusion extracellular to periplasm | Adenine [extracellular space] <=> Adenine [periplasm] | several | - | - | -
Adenosine diffusion extracellular to periplasm | Adenosine [extracellular space] <=> Adenosine [periplasm] | several | - | - | -
Adenosine Transport Cnt3, periplasmatic | Adenosine [periplasm] + H+ [periplasm] <=> Adenosine [cytosol] + H+ [cytosol] | several | - | - | -
Adenosylcobalamin diffusion extracellular to periplasm | Adenosylcobalamin [extracellular space] <=> Adenosylcobalamin [periplasm] | several | - | - | -
Adenosylcobalamin transport via ABC system, periplasmatic | Adenosylcobalamin [periplasm] + ATP [cytosol] + H2O [cytosol] => Adenosylcobalamin [cytosol] + ADP [cytosol] + H+ [cytosol] + phosphate [cytosol] | several | - | - | -
Release of B12 by SIMPle Diffusion, periplasmatic | Adenosylcobalamin [cytosol] => Adenosylcobalamin [periplasm] | several | - | - | -
2-Oxoglutarate diffusion extracellular to periplasm | 2-Oxoglutarate [extracellular space] <=> 2-Oxoglutarate [periplasm] | several | - | - | -
2-oxoglutarate reversible transport via symport, periplasmatic | 2-Oxoglutarate [periplasm] + H+ [periplasm] <=> 2-Oxoglutarate [cytosol] + H+ [cytosol] | several | - | - | -
L-alanyl-L-aspartate diffusion extracellular to periplasm | L-alanyl-L-aspartate [extracellular space] <=> L-alanyl-L-aspartate [periplasm] | several | - | - | -
L-alanyl-L-aspartate transport via ABC system, periplasmatic | L-alanyl-L-aspartate [periplasm] + ATP [cytosol] + H2O [cytosol] => ADP [cytosol] + L-alanyl-L-aspartate [cytosol] + H+ [cytosol] + phosphate [cytosol] | several | - | - | -
L-alanyl-L-glutamine diffusion extracellular to periplasm | L-alanyl-L-glutamine [extracellular space] <=> L-alanyl-L-glutamine [periplasm] | several | - | - | -
L-alanyl-L-glutamine transport via ABC system, periplasmatic | L-alanyl-L-glutamine [periplasm] + ATP [cytosol] + H2O [cytosol] => ADP [cytosol] + L-alanyl-L-glutamine [cytosol] + H+ [cytosol] + phosphate [cytosol] | several | - | - | -
L-alanyl-L-glutamate diffusion extracellular to periplasm | L-alanyl-L-glutamate [extracellular space] <=> L-alanyl-L-glutamate [periplasm] | several | - | - | -
L-alanyl-L-glutamate transport via ABC system, periplasmatic | L-alanyl-L-glutamate [periplasm] + ATP [cytosol] + H2O [cytosol] => ADP [cytosol] + L-alanyl-L-glutamate [cytosol] + H+ [cytosol] + phosphate [cytosol] | several | - | - | -
L-alanylglycine diffusion extracellular to periplasm | L-alanylglycine [extracellular space] <=> L-alanylglycine [periplasm] | several | - | - | -
L-alanylglycine transport via ABC system, periplasmatic | L-alanylglycine [periplasm] + ATP [cytosol] + H2O [cytosol] => ADP [cytosol] + L-alanylglycine [cytosol] + H+ [cytosol] + phosphate [cytosol] | several | - | - | -
L-alanyl-L-histidine diffusion extracellular to periplasm | L-alanyl-L-histidine [extracellular space] <=> L-alanyl-L-histidine [periplasm] | several | - | - | -
L-alanyl-L-histidine transport via ABC system, periplasmatic | L-alanyl-L-histidine [periplasm] + ATP [cytosol] + H2O [cytosol] => ADP [cytosol] + L-alanyl-L-histidine [cytosol] + H+ [cytosol] + phosphate [cytosol] | several | - | - | -
L-alanyl-L-leucine diffusion extracellular to periplasm | L-alanyl-L-leucine [extracellular space] <=> L-alanyl-L-leucine [periplasm] | several | - | - | -
L-alanyl-L-leucine transport via ABC system, periplasmatic | L-alanyl-L-leucine [periplasm] + ATP [cytosol] + H2O [cytosol] => ADP [cytosol] + L-alanyl-L-leucine [cytosol] + H+ [cytosol] + phosphate [cytosol] | several | - | - | -
L-alanyl-L-threonine diffusion extracellular to periplasm | L-alanyl-L-threonine [extracellular space] <=> L-alanyl-L-threonine [periplasm] | several | - | - | -
L-alanyl-L-threonine transport via ABC system, periplasmatic | L-alanyl-L-threonine [periplasm] + ATP [cytosol] + H2O [cytosol] => ADP [cytosol] + L-alanyl-L-threonine [cytosol] + H+ [cytosol] + phosphate [cytosol] | several | - | - | -
D-alanine diffusion extracellular to periplasm | D-alanine [extracellular space] <=> D-alanine [periplasm] | several | - | - | -
D-Alanine Transport via Proton Symport, periplasmatic | D-alanine [periplasm] + H+ [periplasm] <=> D-alanine [cytosol] + H+ [cytosol] | several | - | - | -
L-alanine diffusion extracellular to periplasm | L-alanine [extracellular space] <=> L-alanine [periplasm] | several | - | - | -
Transport of Alanine via Pat4, periplasmatic | L-alanine [periplasm] <=> L-alanine [cytosol] | several | - | - | -
L-alanine transport in via proton symport, periplasmatic | L-alanine [periplasm] + H+ [periplasm] => L-alanine [cytosol] + H+ [cytosol] | several | - | - | -
Allantoin diffusion extracellular to periplasm | Allantoin [extracellular space] <=> Allantoin [periplasm] | several | - | - | -
Allatoin transport in via proton symport, periplasmatic | Allantoin [periplasm] + H+ [periplasm] <=> Allantoin [cytosol] + H+ [cytosol] | several | - | - | -
7-Amino Nitrozepam diffusion extracellular to periplasm | 7-Amino Nitrozepam [extracellular space] <=> 7-Amino Nitrozepam [periplasm] | several | - | - | -
Arabinotriose diffusion extracellular to periplasm | Arabinotriose [extracellular space] <=> Arabinotriose [periplasm] | several | - | - | -
L-arabinose diffusion extracellular to periplasm | L-arabinose [extracellular space] <=> L-arabinose [periplasm] | several | - | - | -
L-arabinose transport via ABC system, periplasmatic | L-arabinose [periplasm] + ATP [cytosol] + H2O [cytosol] => ADP [cytosol] + L-arabinose [cytosol] + H+ [cytosol] + phosphate [cytosol] | several | 3.6.3.17 | - | -
Arbutin diffusion extracellular to periplasm | Arbutin [extracellular space] <=> Arbutin [periplasm] | several | - | - | -
arbutin transport via PEP:Pyr PTS, periplasmatic | Arbutin [periplasm] + Phosphoenolpyruvate [cytosol] => Arbutin 6-phosphate [cytosol] + Pyruvate [cytosol] | several | - | - | -
L-arginine diffusion extracellular to periplasm | L-arginine [extracellular space] <=> L-arginine [periplasm] | several | - | - | -
Y+Lat2 Utilized Transport, periplasmatic | L-arginine [periplasm] + Ornithine [cytosol] <=> L-arginine [cytosol] + Ornithine [periplasm] | several | - | - | -
ornithine transport via ABC system, periplasmatic | ATP [cytosol] + H2O [cytosol] + Ornithine [periplasm] => ADP [cytosol] + H+ [cytosol] + Ornithine [cytosol] + phosphate [cytosol] | several | 3.6.3.21 | - | -
orntithine reversible transport in via proton symport, periplasmatic | H+ [periplasm] + Ornithine [periplasm] <=> H+ [cytosol] + Ornithine [cytosol] | several | - | - | -
putrescine/ornithine antiporter, periplasmatic | Ornithine [cytosol] + Putrescine [periplasm] <=> Ornithine [periplasm] + Putrescine [cytosol] | several | - | - | -
Ornithine diffusion extracellular to periplasm | Ornithine [extracellular space] <=> Ornithine [periplasm] | several | - | - | -
L-aspartate diffusion extracellular to periplasm | L-aspartate [extracellular space] <=> L-aspartate [periplasm] | several | - | - | -
L-aspartate transport via ABC system, periplasmatic | L-aspartate [periplasm] + ATP [cytosol] + H2O [cytosol] => ADP [cytosol] + L-aspartate [cytosol] + H+ [cytosol] + phosphate [cytosol] | several | 3.6.3.21 | - | -
Aspartate transport via proton symport (2 H) irreversible, periplasmatic | L-aspartate [periplasm] + 2 H+ [periplasm] => L-aspartate [cytosol] + 2 H+ [cytosol] | several | - | - | -
L-asparate transport via proton symport (3 H), periplasmatic | L-aspartate [periplasm] + 3 H+ [periplasm] => L-aspartate [cytosol] + 3 H+ [cytosol] | several | - | - | -
Benzamide transport via proton symport, periplasm | Benzamide [periplasm] + H+ [periplasm] <=> Benzamide [cytosol] + H+ [cytosol] | several | - | - | -
beta-glucuronidase reaction product export Benzoate, periplasmatic | benzoate [cytosol] => benzoate [periplasm] | several | - | - | -
benzoate diffusion extracellular to periplasm | benzoate [extracellular space] <=> benzoate [periplasm] | several | - | - | -
chenodeoxycholate diffusion extracellular to periplasm | chenodeoxycholate [extracellular space] <=> chenodeoxycholate [periplasm] | several | - | - | -
calcium(2+) diffusion extracellular to periplasm | calcium(2+) [extracellular space] <=> calcium(2+) [periplasm] | several | 3.6.3.8 | - | -
Calcium transport via proton antiport, irreversible, periplasmatic | calcium(2+) [periplasm] + H+ [cytosol] => calcium(2+) [cytosol] + H+ [periplasm] | several | - | - | -
Cob(I)alamin diffusion extracellular to periplasm | Cob(I)alamin [extracellular space] <=> Cob(I)alamin [periplasm] | several | - | - | -
Cob(1)alamin transport via ABC system, periplasmatic | ATP [cytosol] + Cob(I)alamin [periplasm] + H2O [cytosol] => ADP [cytosol] + Cob(I)alamin [cytosol] + H+ [cytosol] + phosphate [cytosol] | several | 3.6.3.33 | - | -
Cobalamin secretion, periplasmatic | Cob(I)alamin [cytosol] => Cob(I)alamin [periplasm] | several | - | - | -
Cob(II)alamin diffusion extracellular to periplasm | Cob(II)alamin [extracellular space] <=> Cob(II)alamin [periplasm] | several | - | - | -
Cob(II)alamin transport via ABC system, periplasmatic | ATP [cytosol] + Cob(II)alamin [periplasm] + H2O [cytosol] => ADP [cytosol] + Cob(II)alamin [cytosol] + H+ [cytosol] + phosphate [cytosol] | several | - | - | -
cadmium transport out via ABC system, periplasmatic | ATP [cytosol] + Cadmium [cytosol] + H2O [cytosol] => ADP [cytosol] + Cadmium [periplasm] + H+ [cytosol] + phosphate [cytosol] | several | - | - | -
Cadmium diffusion extracellular to periplasm | Cadmium [extracellular space] <=> Cadmium [periplasm] | several | - | - | -
L-cysteinylglycine diffusion extracellular to periplasm | L-cysteinylglycine [extracellular space] <=> L-cysteinylglycine [periplasm] | several | - | - | -
L-cysteinylglycine transport via ABC system, periplasmatic | ATP [cytosol] + L-cysteinylglycine [periplasm] + H2O [cytosol] => ADP [cytosol] + L-cysteinylglycine [cytosol] + H+ [cytosol] + phosphate [cytosol] | several | - | - | -
Chloramphenicol diffusion extracellular to periplasm | Chloramphenicol [extracellular space] <=> Chloramphenicol [periplasm] | several | - | - | -
Cholate diffusion extracellular to periplasm | Cholate [extracellular space] <=> Cholate [periplasm] | several | - | - | -
Citrate diffusion extracellular to periplasm | Citrate [extracellular space] <=> Citrate [periplasm] | several | - | - | -
citrate transport in via proton symport, periplasmatic | Citrate [periplasm] + H+ [periplasm] => Citrate [cytosol] + H+ [cytosol] | several | - | - | -
Citrate transport via succinate antiport, periplasmatic | Citrate [periplasm] + Succinate [cytosol] <=> Citrate [cytosol] + Succinate [periplasm] | several | - | - | -
succinate transport via proton symport (2 H), periplasmatic | 2 H+ [periplasm] + Succinate [periplasm] => 2 H+ [cytosol] + Succinate [cytosol] | several | - | - | -
Succinate transport via diffusion, periplasmatic | Succinate [cytosol] <=> Succinate [periplasm] | several | - | - | -
Succintate transport via proton symport (3 H), periplasmatic | 3 H+ [periplasm] + Succinate [periplasm] => 3 H+ [cytosol] + Succinate [cytosol] | several | - | - | -
Succinate diffusion extracellular to periplasm | Succinate [extracellular space] <=> Succinate [periplasm] | several | - | - | -
Chloride diffusion extracellular to periplasm | Chloride [extracellular space] <=> Chloride [periplasm] | several | - | - | -
Major Facilitator(MFS) TCDB:2.A.1.14.6, periplasmatic | Chloride [periplasm] <=> Chloride [cytosol] | several | - | - | -
carbon dioxide diffusion extracellular to periplasm | CO2 [extracellular space] <=> CO2 [periplasm] | several | - | - | -
CO2 Transporter via Diffusion, periplasmatic | CO2 [periplasm] <=> CO2 [cytosol] | several | - | - | -
Co2+ diffusion extracellular to periplasm | Co2+ [extracellular space] <=> Co2+ [periplasm] | several | - | - | -
cobalt transport in/out via permease (no H+), periplasmatic | Co2+ [cytosol] <=> Co2+ [periplasm] | several | - | - | -
L-Carnitine diffusion extracellular to periplasm | L-Carnitine [extracellular space] <=> L-Carnitine [periplasm] | several | - | - | -
Carnitine/butyrobetaine antiporter, periplasmatic | L-Carnitine [periplasm] + gamma-butyrobetaine [cytosol] <=> L-Carnitine [cytosol] + gamma-butyrobetaine [periplasm] | several | - | - | -
gamma-butyrobetaine diffusion extracellular to periplasm | gamma-butyrobetaine [extracellular space] <=> gamma-butyrobetaine [periplasm] | several | - | - | -
cytosine diffusion extracellular to periplasm | cytosine [extracellular space] <=> cytosine [periplasm] | several | - | - | -
cytosine transport in via proton symport, periplasmatic | cytosine [periplasm] + H+ [periplasm] => cytosine [cytosol] + H+ [cytosol] | several | - | - | -
crotonobetaine diffusion extracellular to periplasm | crotonobetaine [extracellular space] <=> crotonobetaine [periplasm] | several | - | - | -
Crotonobetaine transport, periplasmatic | crotonobetaine [cytosol] => crotonobetaine [periplasm] | several | - | - | -
Cu2+ diffusion extracellular to periplasm | Cu2+ [extracellular space] <=> Cu2+ [periplasm] | several | - | - | -
Copper transport via ABC system, periplasmatic | ATP [cytosol] + Cu2+ [periplasm] + H2O [cytosol] => ADP [cytosol] + Cu2+ [cytosol] + H+ [cytosol] + phosphate [cytosol] | several | - | - | -
Copper export via ATPase, periplasmatic | ATP [cytosol] + Cu2+ [cytosol] + H2O [cytosol] => ADP [cytosol] + Cu2+ [periplasm] + H+ [cytosol] + phosphate [cytosol] | several | - | - | -
L-cysteine diffusion extracellular to periplasm | L-cysteine [extracellular space] <=> L-cysteine [periplasm] | several | - | - | -
L-cysteine reversible transport via proton symport, periplasmatic | L-cysteine [periplasm] + H+ [periplasm] <=> L-cysteine [cytosol] + H+ [cytosol] | several | - | - | -
Cytidine diffusion extracellular to periplasm | Cytidine [extracellular space] <=> Cytidine [periplasm] | several | - | - | -
Cytidine Transport in via Proton Symport, Reversible, periplasmatic | Cytidine [periplasm] + H+ [periplasm] <=> Cytidine [cytosol] + H+ [cytosol] | several | - | - | -
Clonazepam diffusion extracellular to periplasm | Clonazepam [extracellular space] <=> Clonazepam [periplasm] | several | - | - | -
2-deoxyadenosine diffusion extracellular to periplasm | 2-deoxyadenosine [extracellular space] <=> 2-deoxyadenosine [periplasm] | several | - | - | -
deoxyadenosine transport in via proton symport reversible, periplasmatic | 2-deoxyadenosine [periplasm] + H+ [periplasm] <=> 2-deoxyadenosine [cytosol] + H+ [cytosol] | several | - | - | -
deoxycholic acid diffusion extracellular to periplasm | deoxycholic acid [extracellular space] <=> deoxycholic acid [periplasm] | several | - | - | -
Deoxycytidine diffusion extracellular to periplasm | Deoxycytidine [extracellular space] <=> Deoxycytidine [periplasm] | several | - | - | -
deoxycytidine transport in via proton symport reversible, periplasmatic | Deoxycytidine [periplasm] + H+ [periplasm] <=> Deoxycytidine [cytosol] + H+ [cytosol] | several | - | - | -
Gemcitabine diffusion extracellular to periplasm | Gemcitabine [extracellular space] <=> Gemcitabine [periplasm] | several | - | - | -
Cytidine Deaminase (Gemcitabine), periplasmatic | Gemcitabine + H2O + H+ => 2,2-Difluorodeoxyuridine + Ammonium | periplasm | - | - | -
2,2-Difluorodeoxyuridine diffusion extracellular to periplasm | 2,2-Difluorodeoxyuridine [extracellular space] <=> 2,2-Difluorodeoxyuridine [periplasm] | several | - | - | -
glycochenodeoxycholate diffusion extracellular to periplasm | glycochenodeoxycholate [extracellular space] <=> glycochenodeoxycholate [periplasm] | several | - | - | -
Deoxyguanosine diffusion extracellular to periplasm | Deoxyguanosine [extracellular space] <=> Deoxyguanosine [periplasm] | several | - | - | -
deoxyguanosine transport in via proton symport, periplasmatic | Deoxyguanosine [periplasm] + H+ [periplasm] => Deoxyguanosine [cytosol] + H+ [cytosol] | several | - | - | -
Deoxyinosine diffusion extracellular to periplasm | Deoxyinosine [extracellular space] <=> Deoxyinosine [periplasm] | several | - | - | -
deoxyinosine transport in via proton symport, periplasmatic | Deoxyinosine [periplasm] + H+ [periplasm] => Deoxyinosine [cytosol] + H+ [cytosol] | several | - | - | -
Dimethyl sulfoxide diffusion extracellular to periplasm | Dimethyl sulfoxide [extracellular space] <=> Dimethyl sulfoxide [periplasm] | several | - | - | -
Dimethyl sulfide diffusion extracellular to periplasm | Dimethyl sulfide [extracellular space] <=> Dimethyl sulfide [periplasm] | several | - | - | -
2-deoxy-D-ribose diffusion extracellular to periplasm | 2-deoxy-D-ribose [extracellular space] <=> 2-deoxy-D-ribose [periplasm] | several | - | - | -
Deoxyribose transport via ABC system, periplasmatic | ATP [cytosol] + 2-deoxy-D-ribose [periplasm] + H2O [cytosol] => ADP [cytosol] + 2-deoxy-D-ribose [cytosol] + H+ [cytosol] + phosphate [cytosol] | several | - | - | -
Deoxyuridine diffusion extracellular to periplasm | Deoxyuridine [extracellular space] <=> Deoxyuridine [periplasm] | several | - | - | -
deoxyuridine transport in via proton symport, periplasmatic | Deoxyuridine [periplasm] + H+ [periplasm] => Deoxyuridine [cytosol] + H+ [cytosol] | several | - | - | -
etha[c] diffusion extracellular to periplasm | Ethanolamine [extracellular space] <=> Ethanolamine [periplasm] | several | - | - | -
Ethanolamine transport in via proton symport, periplasmatic | Ethanolamine [periplasm] + H+ [periplasm] => Ethanolamine [cytosol] + H+ [cytosol] | several | - | - | -
ethanol diffusion extracellular to periplasm | Ethanol [extracellular space] <=> Ethanol [periplasm] | several | - | - | -
ethanol reversible transport via proton symport, periplasmatic | Ethanol [periplasm] + H+ [periplasm] <=> Ethanol [cytosol] + H+ [cytosol] | several | - | - | -
5-Fluorocytosine diffusion extracellular to periplasm | 5-Fluorocytosine [extracellular space] <=> 5-Fluorocytosine [periplasm] | several | - | - | -
5-fluorocytosine transport via Faciliated Diffusion, periplasmatic | 5-Fluorocytosine [periplasm] <=> 5-Fluorocytosine [cytosol] | several | - | - | -
Fe2+ diffusion extracellular to periplasm | Fe2+ [extracellular space] <=> Fe2+ [periplasm] | several | - | - | -
iron (II) transport via ABC system, periplasmatic | ATP [cytosol] + Fe2+ [periplasm] + H2O [cytosol] => ADP [cytosol] + Fe2+ [cytosol] + H+ [cytosol] + phosphate [cytosol] | several | - | - | -
Fe3+ diffusion extracellular to periplasm | Fe3+ [extracellular space] <=> Fe3+ [periplasm] | several | - | - | -
iron (III) transport via ABC system, periplasmatic | ATP [cytosol] + Fe3+ [periplasm] + H2O [cytosol] => ADP [cytosol] + Fe3+ [cytosol] + H+ [cytosol] + phosphate [cytosol] | several | 3.6.3.30 | - | -
Ferrichrome diffusion extracellular to periplasm | Ferrichrome [extracellular space] <=> Ferrichrome [periplasm] | several | - | - | -
Ferrichrome transport via ABC module, periplasmatic | ATP [cytosol] + Ferrichrome [periplasm] + H2O [cytosol] => ADP [cytosol] + Ferrichrome [cytosol] + H+ [cytosol] + phosphate [cytosol] | several | 3.6.3.34 | - | -
Formate diffusion extracellular to periplasm | Formate [extracellular space] <=> Formate [periplasm] | several | - | - | -
formate transport in via proton symport, periplasmatic | Formate [periplasm] + H+ [periplasm] <=> Formate [cytosol] + H+ [cytosol] | several | - | - | -
D-Fructose diffusion extracellular to periplasm | D-Fructose [extracellular space] <=> D-Fructose [periplasm] | several | - | - | -
D-fructose transport via PEP:Pyr PTS, periplasmatic | D-Fructose [periplasm] + Phosphoenolpyruvate [cytosol] => D-Fructose 1-phosphate [cytosol] + Pyruvate [cytosol] | several | - | - | -
L-Fucose 1-phosphate diffusion extracellular to periplasm | L-Fucose 1-phosphate [extracellular space] <=> L-Fucose 1-phosphate [periplasm] | several | - | - | -
Fucose 1-phosphate transport via phosphate antiport, periplasmatic | L-Fucose 1-phosphate [periplasm] + 2 phosphate [cytosol] <=> L-Fucose 1-phosphate [cytosol] + 2 phosphate [periplasm] | several | - | - | -
L-fucose diffusion extracellular to periplasm | L-fucose [extracellular space] <=> L-fucose [periplasm] | several | - | - | -
L-fucose transport via proton symport (2 per proton), periplasmatic | 2 L-fucose [periplasm] + H+ [periplasm] <=> 2 L-fucose [cytosol] + H+ [cytosol] | several | - | - | -
Fumarate diffusion extracellular to periplasm | Fumarate [extracellular space] <=> Fumarate [periplasm] | several | - | - | -
Fumarate transport via proton symport (2 H), periplasmatic | Fumarate [periplasm] + 2 H+ [periplasm] => Fumarate [cytosol] + 2 H+ [cytosol] | several | - | - | -
fumarate reversible transport via symport, periplasmatic | Fumarate [periplasm] + H+ [periplasm] <=> Fumarate [cytosol] + H+ [cytosol] | several | - | - | -
D-Glucose 6-phosphate diffusion extracellular to periplasm | D-Glucose 6-phosphate [extracellular space] <=> D-Glucose 6-phosphate [periplasm] | several | - | - | -
Glucose-6-phosphate transport via phosphate antiport, periplasmatic | D-Glucose 6-phosphate [periplasm] + 2 phosphate [cytosol] => D-Glucose 6-phosphate [cytosol] + 2 phosphate [periplasm] | several | - | - | -
D-Galactarate diffusion extracellular to periplasm | D-Galactarate [extracellular space] <=> D-Galactarate [periplasm] | several | - | - | -
galactarate transport in via proton symport, periplasmatic | D-Galactarate [periplasm] + H+ [periplasm] <=> D-Galactarate [cytosol] + H+ [cytosol] | several | - | - | -
galactitol diffusion extracellular to periplasm | galactitol [extracellular space] <=> galactitol [periplasm] | several | - | - | -
Galactitol transport via PEP:Pyr PTS, periplasmatic | galactitol [periplasm] + Phosphoenolpyruvate [cytosol] => Galactitol 1-phosphate [cytosol] + Pyruvate [cytosol] | several | - | - | -
galacturonate transport in via proton symport, periplasmatic | D-Galacturonate [cytosol] + H+ [cytosol] <=> D-Galacturonate [periplasm] + H+ [periplasm] | several | - | - | -
D-Galacturonate diffusion extracellular to periplasm | D-Galacturonate [extracellular space] <=> D-Galacturonate [periplasm] | several | - | - | -
D-Galactose diffusion extracellular to periplasm | D-Galactose [extracellular space] <=> D-Galactose [periplasm] | several | - | - | -
D-galactose transport via ABC system, periplasmatic | ATP [cytosol] + D-Galactose [periplasm] + H2O [cytosol] => ADP [cytosol] + D-Galactose [cytosol] + H+ [cytosol] + phosphate [cytosol] | several | 3.6.3.17 | - | -
D-Galactose Transport via Proton Symport, periplasmatic | D-Galactose [periplasm] + 2 H+ [periplasm] <=> D-Galactose [cytosol] + 2 H+ [cytosol] | several | - | - | -
D-Glucosamine diffusion extracellular to periplasm | D-Glucosamine [extracellular space] <=> D-Glucosamine [periplasm] | several | - | - | -
D-glucosamine transport via PEP:Pyr PTS, periplasmatic | D-Glucosamine [periplasm] + Phosphoenolpyruvate [cytosol] => D-Glucosamine 6-phosphate [cytosol] + Pyruvate [cytosol] | several | - | - | -
glucosamine transport (proton symport), periplasmatic | D-Glucosamine [periplasm] + H+ [periplasm] <=> D-Glucosamine [cytosol] + H+ [cytosol] | several | - | - | -
gamma-butyrobetaine transport, periplasmatic | gamma-butyrobetaine [cytosol] => gamma-butyrobetaine [periplasm] | several | - | - | -
glycolaldehyde diffusion extracellular to periplasm | glycolaldehyde [extracellular space] <=> glycolaldehyde [periplasm] | several | - | - | -
Glycoaldehydye reversible transport, periplasmatic | glycolaldehyde [periplasm] <=> glycolaldehyde [cytosol] | several | - | - | -
Glycocholate diffusion extracellular to periplasm | glycocholate [extracellular space] <=> glycocholate [periplasm] | several | - | - | -
D-gluconate diffusion extracellular to periplasm | D-gluconate [extracellular space] <=> D-gluconate [periplasm] | several | - | - | -
D-gluconate transport via proton symport, reversible, periplasmatic | D-gluconate [periplasm] + H+ [periplasm] <=> D-gluconate [cytosol] + H+ [cytosol] | several | - | - | -
D-glucarate(2-) diffusion extracellular to periplasm | D-glucarate(2-) [extracellular space] <=> D-glucarate(2-) [periplasm] | several | - | - | -
glucarate transport in via proton symport, periplasmatic | D-glucarate(2-) [periplasm] + H+ [periplasm] <=> D-glucarate(2-) [cytosol] + H+ [cytosol] | several | - | - | -
D-glucuronate diffusion extracellular to periplasm | D-glucuronate [extracellular space] <=> D-glucuronate [periplasm] | several | - | - | -
glucuronate transport in via proton symport, periplasmatic | D-glucuronate [periplasm] + H+ [periplasm] <=> D-glucuronate [cytosol] + H+ [cytosol] | several | - | - | -
D-glucose diffusion extracellular to periplasm | D-glucose [extracellular space] <=> D-glucose [periplasm] | several | - | - | -
D-glucose transport via ABC system, periplasmatic | ATP [cytosol] + D-glucose [periplasm] + H2O [cytosol] => ADP [cytosol] + D-glucose [cytosol] + H+ [cytosol] + phosphate [cytosol] | several | 3.6.3.17 | - | -
D-glucose transport via PEP:Pyr PTS, periplasmatic | D-glucose [periplasm] + Phosphoenolpyruvate [cytosol] => D-Glucose 6-phosphate [cytosol] + Pyruvate [cytosol] | several | - | - | -
D-glucose transport in via proton symport, periplasmatic | D-glucose [periplasm] + H+ [periplasm] => D-glucose [cytosol] + H+ [cytosol] | several | - | - | -
L-glutamine diffusion extracellular to periplasm | L-glutamine [extracellular space] <=> L-glutamine [periplasm] | several | - | - | -
L-glutamine transport via ABC system, periplasmatic | ATP [cytosol] + L-glutamine [periplasm] + H2O [cytosol] => ADP [cytosol] + L-glutamine [cytosol] + H+ [cytosol] + phosphate [cytosol] | several | 3.6.3.21 | - | -
L-glutamate diffusion extracellular to periplasm | L-glutamate [extracellular space] <=> L-glutamate [periplasm] | several | - | - | -
L-glutamate transport via ABC system, periplasmatic | ATP [cytosol] + L-glutamate [periplasm] + H2O [cytosol] => ADP [cytosol] + L-glutamate [cytosol] + H+ [cytosol] + phosphate [cytosol] | several | 3.6.3.21 | - | -
L-glutamate transport via proton symport, reversible, periplasmatic | L-glutamate [periplasm] + H+ [periplasm] <=> L-glutamate [cytosol] + H+ [cytosol] | several | - | - | -
Major Facilitator (Mfs) Tcdb:2.A.18.6.3, periplasmatic | L-glutamate [periplasm] + Sodium [periplasm] => L-glutamate [cytosol] + Sodium [cytosol] | several | - | - | -
Glycyl-L-asparagine diffusion extracellular to periplasm | Glycyl-L-asparagine [extracellular space] <=> Glycyl-L-asparagine [periplasm] | several | - | - | -
Glycyl-L-asparagine transport via ABC system, periplasmatic | ATP [cytosol] + Glycyl-L-asparagine [periplasm] + H2O [cytosol] => ADP [cytosol] + Glycyl-L-asparagine [cytosol] + H+ [cytosol] + phosphate [cytosol] | several | - | - | -
Glycyl-L-aspartate diffusion extracellular to periplasm | Glycyl-L-aspartate [extracellular space] <=> Glycyl-L-aspartate [periplasm] | several | - | - | -
Glycyl-L-aspartate transport via ABC system, periplasmatic | ATP [cytosol] + Glycyl-L-aspartate [periplasm] + H2O [cytosol] => ADP [cytosol] + Glycyl-L-aspartate [cytosol] + H+ [cytosol] + phosphate [cytosol] | several | - | - | -
glycine betaine diffusion extracellular to periplasm | glycine betaine [extracellular space] <=> glycine betaine [periplasm] | several | - | - | -
Glycine betaine transport via ABC system, periplasmatic | ATP [cytosol] + glycine betaine [periplasm] + H2O [cytosol] => ADP [cytosol] + glycine betaine [cytosol] + H+ [cytosol] + phosphate [cytosol] | several | - | - | -
Glycerol 3-phosphate diffusion extracellular to periplasm | Glycerol 3-phosphate [extracellular space] <=> Glycerol 3-phosphate [periplasm] | several | - | - | -
sn-Glycerol 3-phosphate transport via ABC system, periplasmatic | ATP [cytosol] + Glycerol 3-phosphate [periplasm] + H2O [cytosol] => ADP [cytosol] + Glycerol 3-phosphate [cytosol] + H+ [cytosol] + phosphate [cytosol] | several | 3.6.3.20 | - | -